L_lactis_310 (DriesClose/Validation-PaRMMoSaHN): adenine salvage
Organism: an organism or community that the file does not name
9 reactions and 4 genes.

- PRPP + Adenine -> PPi + H+ + AMP in the cytosol. AMP:diphosphate phospho-D-ribosyltransferase (EC 2.4.2.7), encoded by MAHDIM_00525 or MAHDIM_03675 or MAHDIM_08255.
- PRPP + HYXN -> PPi + H+ + IMP in the cytosol. IMP:diphosphate phospho-D-ribosyltransferase (EC 2.4.2.8), encoded by MAHDIM_00525 or MAHDIM_08255.
- PRPP + Guanine -> PPi + H+ + GMP in the cytosol. GMP:diphosphate 5-phospho-alpha-D-ribosyltransferase (EC 2.4.2.7), encoded by MAHDIM_00525 or MAHDIM_03675 or MAHDIM_06525 or MAHDIM_08255.
- PRPP + XAN -> PPi + H+ + XMP in the cytosol. XMP:pyrophosphate phosphoribosyltransferase (EC 2.4.2.22), encoded by MAHDIM_00525 or MAHDIM_06525 or MAHDIM_08255.
- PRPP + 5-Amino-4-imidazolecarboxyamide -> PPi + H+ + AICAR in the cytosol. 1-(5'-Phosphoribosyl)-5-amino-4-imidazolecarboxamide:pyrophosphate phosphoribosyltransferase (EC 2.4.2.7), encoded by MAHDIM_03675.
- PPi + H+ + AICAR <-> PRPP + C04051 in the cytosol. adenine phosphoribosyltransferase (EC 2.4.2.7), encoded by MAHDIM_03675.
- PRPP + Mercaptopurine <-> PPi + 6-Thioinosine 5'-monophosphate in the cytosol. 6-thioinosine 5'-monophosphate:diphosphate phospho-D-ribosyltransferase (EC 2.4.2.8), encoded by MAHDIM_00525 or MAHDIM_08255.
- PRPP + 6-Methylmercaptopurine -> PPi + 6-Methylthioinosine-5'-monophosphate in the cytosol. 6-methylthiopurine 5'-monophosphate ribonucleotide:diphosphate phospho-D-ribosyltransferase (EC 2.4.2.8), encoded by MAHDIM_00525 or MAHDIM_08255.
- PRPP + Thioguanine <-> PPi + 6-Thioguanosine monophosphate in the cytosol. 6-thioguanosine monophosphate:diphosphate phospho-D-ribosyltransferase (EC 2.4.2.8), encoded by MAHDIM_00525 or MAHDIM_08255.